Nucleotide metabolism - Bosea vaviloviae
KEGG pathway bvv01232
Organism: Bosea vaviloviae (Prokaryotes > Bacteria > Alphaproteobacteria > Allobosea)
Genes are placed on KEGG's reference pathway by orthology. The organism may not use every step.
Class: Pathway map

Guanine ribonucleotide biosynthesis, IMP => GDP,GTP (module M00050, complete in this genome)
Step 1: IMP => Xanthosine 5'-phosphate. IMP + NAD+ + H2O <=> Xanthosine 5'-phosphate + NADH + H+ (R01130, EC 1.1.1.205). Catalysed by IMP dehydrogenase: BHK69_21900, BHK69_24995.
Step 2: Xanthosine 5'-phosphate => GMP. ATP + Xanthosine 5'-phosphate + Ammonia <=> AMP + Diphosphate + GMP (R01230, EC 6.3.5.2). Catalysed by GMP synthase (glutamine-hydrolysing): BHK69_00710, BHK69_04010, BHK69_18375. Alternatively: ATP + Xanthosine 5'-phosphate + L-Glutamine + H2O <=> AMP + Diphosphate + GMP + L-Glutamate (R01231, EC 6.3.5.2). Catalysed by GMP synthase (glutamine-hydrolysing): BHK69_00710, BHK69_04010, BHK69_18375.
Step 3: GMP <=> GDP. ATP + GMP <=> ADP + GDP (R00332, EC 2.7.4.8). Catalysed by guanylate kinase: BHK69_20370.
Step 4: GDP <=> GTP. ATP + GDP <=> ADP + GTP (R00330, EC 2.7.4.6). Catalysed by nucleoside-diphosphate kinase: BHK69_18130.

Pyrimidine ribonucleotide biosynthesis, UMP => UDP/UTP,CDP/CTP (module M00052, complete in this genome)
Step 1: UMP <=> UDP. ATP + UMP <=> ADP + UDP (R00158, EC 2.7.4.22). Catalysed by uridylate kinase: BHK69_20245.
Step 2: UDP <=> UTP. ATP + UDP <=> ADP + UTP (R00156, EC 2.7.4.6). Catalysed by nucleoside-diphosphate kinase: BHK69_18130.
Step 3: UTP => CTP. ATP + UTP + Ammonia <=> ADP + Orthophosphate + CTP (R00571, EC 6.3.4.2). Catalysed by CTP synthase: BHK69_20110. Alternatively: ATP + UTP + L-Glutamine + H2O <=> ADP + Orthophosphate + CTP + L-Glutamate (R00573, EC 6.3.4.2). Catalysed by CTP synthase: BHK69_20110.
Step 4: CTP <=> CDP. ATP + CDP <=> ADP + CTP (R00570, EC 2.7.4.6). Catalysed by nucleoside-diphosphate kinase: BHK69_18130.

Adenine ribonucleotide degradation, AMP => Urate (module M00958, complete in this genome)
Step 1: AMP => IMP. Reaction R00181. No gene is listed for this step.
Step 2: IMP => Inosine. IMP + H2O <=> Inosine + Orthophosphate (R01126, EC 3.1.3.5). Catalysed by 5'-nucleotidase / UDP-sugar diphosphatase: BHK69_01600.
Step 3: From the substrate of step 1: AMP => Adenosine. AMP + H2O <=> Adenosine + Orthophosphate (R00183, EC 3.1.3.5). Catalysed by 5'-nucleotidase / UDP-sugar diphosphatase: BHK69_01600.
Step 4: Adenosine => Inosine. Adenosine + H2O <=> Inosine + Ammonia (R01560, EC 3.5.4.4). Catalysed by purine-nucleoside/S-methyl-5'-thioadenosine phosphorylase / adenosine deaminase: BHK69_26710.
Step 5: Inosine <=> Hypoxanthine. Inosine + Orthophosphate <=> Hypoxanthine + alpha-D-Ribose 1-phosphate (R01863, EC 2.4.2.1). Catalysed by purine-nucleoside phosphorylase: BHK69_08530; purine-nucleoside/S-methyl-5'-thioadenosine phosphorylase / adenosine deaminase: BHK69_26710.
Step 6: Hypoxanthine => Xanthine. Hypoxanthine + NAD+ + H2O <=> Xanthine + NADH + H+ (R01768, EC 1.17.1.4). Catalysed by xanthine dehydrogenase YagR molybdenum-binding subunit: BHK69_22440; xanthine dehydrogenase YagS FAD-binding subunit: BHK69_22435; xanthine dehydrogenase small subunit: BHK69_12520; xanthine dehydrogenase large subunit: BHK69_12515; xanthine dehydrogenase YagT iron-sulfur-binding subunit: BHK69_22430.
Step 7: Xanthine => Urate. Xanthine + NAD+ + H2O <=> Urate + NADH + H+ (R02103, EC 1.17.1.4). Catalysed by xanthine dehydrogenase YagR molybdenum-binding subunit: BHK69_22440; xanthine dehydrogenase YagS FAD-binding subunit: BHK69_22435; xanthine dehydrogenase small subunit: BHK69_12520; xanthine dehydrogenase large subunit: BHK69_12515; xanthine dehydrogenase YagT iron-sulfur-binding subunit: BHK69_22430.

Adenine ribonucleotide biosynthesis, IMP => ADP,ATP (module M00049, complete in this genome)
Step 1: IMP => N6-(1,2-Dicarboxyethyl)-AMP. GTP + IMP + L-Aspartate <=> GDP + Orthophosphate + N6-(1,2-Dicarboxyethyl)-AMP (R01135, EC 6.3.4.4). Catalysed by adenylosuccinate synthase: BHK69_00750.
Step 2: N6-(1,2-Dicarboxyethyl)-AMP => AMP. N6-(1,2-Dicarboxyethyl)-AMP <=> Fumarate + AMP (R01083, EC 4.3.2.2). Catalysed by adenylosuccinate lyase: BHK69_24025.
Step 3: AMP <=> ADP. ATP + AMP <=> 2 ADP (R00127, EC 2.7.4.3). Catalysed by adenylate kinase: BHK69_23035, BHK69_30405.
Step 4: ADP <=> ATP. ATP + NDP <=> ADP + Nucleoside triphosphate (R00331, EC 2.7.4.6). Catalysed by nucleoside-diphosphate kinase: BHK69_18130.

Guanine ribonucleotide degradation, GMP => Urate (module M00959, complete in this genome)
Step 1: GMP => Guanosine. GMP + H2O <=> Guanosine + Orthophosphate (R01227, EC 3.1.3.5). Catalysed by 5'-nucleotidase / UDP-sugar diphosphatase: BHK69_01600.
Step 2: Guanosine <=> Guanine. Guanosine + Orthophosphate <=> Guanine + alpha-D-Ribose 1-phosphate (R02147, EC 2.4.2.1). Catalysed by purine-nucleoside phosphorylase: BHK69_08530; purine-nucleoside/S-methyl-5'-thioadenosine phosphorylase / adenosine deaminase: BHK69_26710.
Step 3: Guanine => Xanthine. Guanine + H2O <=> Xanthine + Ammonia (R01676, EC 3.5.4.3). Catalysed by guanine deaminase: BHK69_12525.
Step 4: Xanthine => Urate. Reaction R02103 (BHK69_22440, BHK69_22435, BHK69_12520, BHK69_12515, BHK69_22430), as in step 7 of module M00958.

Deoxyribonucleotide biosynthesis, ADP/GDP/CDP/UDP => dATP/dGTP/dCTP/dUTP (module M00053, partly present)
Step 1: ADP => dADP. dADP + Thioredoxin disulfide + H2O <=> Thioredoxin + ADP (R02017, EC 1.17.4.1). Catalysed by ribonucleoside-diphosphate reductase alpha chain: BHK69_19170.
Step 2: dADP <=> dATP. ATP + dADP <=> ADP + dATP (R01137, EC 2.7.4.6). Catalysed by nucleoside-diphosphate kinase: BHK69_18130.
Step 3: New starting compound: GDP => dGDP. dGDP + Thioredoxin disulfide + H2O <=> GDP + Thioredoxin (R02019, EC 1.17.4.1). Catalysed by ribonucleoside-diphosphate reductase alpha chain: BHK69_19170.
Step 4: dGDP <=> dGTP. ATP + dGDP <=> ADP + dGTP (R01857, EC 2.7.4.6). Catalysed by nucleoside-diphosphate kinase: BHK69_18130.
Step 5: New starting compound: CDP => dCDP. dCDP + Thioredoxin disulfide + H2O <=> Thioredoxin + CDP (R02024, EC 1.17.4.1). Catalysed by ribonucleoside-diphosphate reductase alpha chain: BHK69_19170.
Step 6: dCDP <=> dCTP. ATP + dCDP <=> ADP + dCTP (R02326, EC 2.7.4.6). Catalysed by nucleoside-diphosphate kinase: BHK69_18130.
Step 7: New starting compound: UDP <=> dUDP. dUDP + Thioredoxin disulfide + H2O <=> Thioredoxin + UDP (R02018, EC 1.17.4.1). Catalysed by ribonucleoside-diphosphate reductase alpha chain: BHK69_19170.
Step 8: dUDP <=> dUTP. ATP + dUDP <=> ADP + dUTP (R02331, EC 2.7.4.6). Catalysed by nucleoside-diphosphate kinase: BHK69_18130.

Pyrimidine deoxyribonucleotide biosynthesis, UDP => dTTP (module M00938, partly present)
Step 1: UDP <=> dUDP. Reaction R02018 (BHK69_19170), as in step 7 of module M00053.
Step 2: dUDP <=> dUTP. Reaction R02331 (BHK69_18130), as in step 8 of module M00053.
Step 3: dUTP => dUMP. dUTP + H2O <=> dUMP + Diphosphate (R02100, EC 3.6.1.23). Catalysed by dUTP diphosphatase: BHK69_05175.
Step 4: dUMP => dTMP. dUMP + 5,10-Methylenetetrahydrofolate <=> Dihydrofolate + dTMP (R02101, EC 2.1.1.45). Catalysed by thymidylate synthase: BHK69_24930.
Step 5: dTMP => dTDP. ATP + dTMP <=> ADP + dTDP (R02094, EC 2.7.4.9). Catalysed by dTMP kinase: BHK69_19825.
Step 6: dTDP <=> dTTP. ATP + dTDP <=> ADP + dTTP (R02093, EC 2.7.4.6). Catalysed by nucleoside-diphosphate kinase: BHK69_18130.

Further reactions
AMP => Adenine. AMP + H2O <=> Adenine + D-Ribose 5-phosphate (R00182, EC 3.2.2.4). Catalysed by AMP nucleosidase: BHK69_05165.
Adenine <=> AMP. AMP + Diphosphate <=> Adenine + 5-Phospho-alpha-D-ribose 1-diphosphate (R00190, EC 2.4.2.7). Catalysed by adenine phosphoribosyltransferase: BHK69_26935.
Adenine => Hypoxanthine. Adenine + H2O <=> Hypoxanthine + Ammonia (R01244, EC 3.5.4.2). Catalysed by adenine deaminase: BHK69_18060.
Hypoxanthine => IMP. IMP + Diphosphate <=> Hypoxanthine + 5-Phospho-alpha-D-ribose 1-diphosphate (R01132, EC 2.4.2.8). Catalysed by hypoxanthine phosphoribosyltransferase: BHK69_02110.
GMP => IMP. IMP + Ammonia + NADP+ <=> GMP + NADPH + H+ (R01134, EC 1.7.1.7). Catalysed by GMP reductase: BHK69_05375.
dGTP => Deoxyguanosine. dGTP + H2O <=> Deoxyguanosine + Triphosphate (R01856, EC 3.1.5.1). Catalysed by dGTPase: BHK69_22190.
dGMP => Deoxyguanosine. dGMP + H2O <=> Deoxyguanosine + Orthophosphate (R01968, EC 3.1.3.5, 3.1.3.89). Catalysed by 5'-nucleotidase: BHK69_27775; 5'-nucleotidase / UDP-sugar diphosphatase: BHK69_01600.
Deoxyguanosine <=> Guanine. Deoxyguanosine + Orthophosphate <=> Guanine + 2-Deoxy-D-ribose 1-phosphate (R01969, EC 2.4.2.1). Catalysed by purine-nucleoside phosphorylase: BHK69_08530.
Guanine => GMP. GMP + Diphosphate <=> Guanine + 5-Phospho-alpha-D-ribose 1-diphosphate (R01229, EC 2.4.2.22, 2.4.2.8). Catalysed by hypoxanthine phosphoribosyltransferase: BHK69_02110; xanthine phosphoribosyltransferase: BHK69_23725.
dGMP <=> dGDP. ATP + dGMP <=> ADP + dGDP (R02090, EC 2.7.4.8). Catalysed by guanylate kinase: BHK69_20370.
Cytosine => Uracil. Cytosine + H2O <=> Uracil + Ammonia (R00974, EC 3.5.4.1). Catalysed by cytosine/creatinine deaminase: BHK69_03115, BHK69_06305.
Uracil => UMP. UMP + Diphosphate <=> Uracil + 5-Phospho-alpha-D-ribose 1-diphosphate (R00966, EC 2.4.2.9). Catalysed by uracil phosphoribosyltransferase: BHK69_11270.
UMP => Uridine. UMP + H2O <=> Uridine + Orthophosphate (R00963, EC 3.1.3.5). Catalysed by 5'-nucleotidase / UDP-sugar diphosphatase: BHK69_01600.
CMP => Cytidine. CMP + H2O <=> Cytidine + Orthophosphate (R00511, EC 3.1.3.5). Catalysed by 5'-nucleotidase / UDP-sugar diphosphatase: BHK69_01600.
CMP <=> CDP. ATP + CMP <=> ADP + CDP (R00512, EC 2.7.4.25). Catalysed by CMP/dCMP kinase: BHK69_05560.
Cytidine => Uridine. Cytidine + H2O <=> Uridine + Ammonia (R01878, EC 3.5.4.5). Catalysed by cytidine deaminase: BHK69_08535.
dUMP => dUDP. ATP + dUMP <=> ADP + dUDP (R02098, EC 2.7.4.9). Catalysed by dTMP kinase: BHK69_19825.
dUMP => Deoxyuridine. dUMP + H2O <=> Deoxyuridine + Orthophosphate (R02102, EC 3.1.3.5, 3.1.3.89). Catalysed by 5'-nucleotidase: BHK69_27775; 5'-nucleotidase / UDP-sugar diphosphatase: BHK69_01600.
dCMP => Deoxycytidine. dCMP + H2O <=> Deoxycytidine + Orthophosphate (R01664, EC 3.1.3.5, 3.1.3.89). Catalysed by 5'-nucleotidase: BHK69_27775; 5'-nucleotidase / UDP-sugar diphosphatase: BHK69_01600.
dCMP <=> dCDP. ATP + dCMP <=> ADP + dCDP (R01665, EC 2.7.4.25). Catalysed by CMP/dCMP kinase: BHK69_05560.
Deoxycytidine => Deoxyuridine. Deoxycytidine + H2O <=> Deoxyuridine + Ammonia (R02485, EC 3.5.4.5). Catalysed by cytidine deaminase: BHK69_08535.
dCTP => dUTP. dCTP + H2O <=> dUTP + Ammonia (R02325, EC 3.5.4.13). Catalysed by dCTP deaminase: BHK69_05445.
dTMP => Thymidine. dTMP + H2O <=> Thymidine + Orthophosphate (R01569, EC 3.1.3.5, 3.1.3.89). Catalysed by 5'-nucleotidase: BHK69_27775; 5'-nucleotidase / UDP-sugar diphosphatase: BHK69_01600.
Thymidine <=> Thymine. Thymidine + Orthophosphate <=> Thymine + 2-Deoxy-D-ribose 1-phosphate (R01570, EC 2.4.2.4). Catalysed by thymidine phosphorylase: BHK69_08520, BHK69_13755.
dTTP => dTMP. dTTP + H2O <=> dTMP + Diphosphate (R11323, EC 3.6.1.9, 3.6.1.-). Catalysed by nucleoside triphosphate diphosphatase: BHK69_19565; nucleoside triphosphate pyrophosphatase: BHK69_04630, BHK69_15800.
Adenosine <=> Adenine. Adenosine + Orthophosphate <=> Adenine + alpha-D-Ribose 1-phosphate (R01561, EC 2.4.2.1). Catalysed by purine-nucleoside phosphorylase: BHK69_08530; purine-nucleoside/S-methyl-5'-thioadenosine phosphorylase / adenosine deaminase: BHK69_26710.
Xanthine => Xanthosine 5'-phosphate. Xanthosine 5'-phosphate + Diphosphate <=> Xanthine + 5-Phospho-alpha-D-ribose 1-diphosphate (R02142, EC 2.4.2.22, 2.4.2.8). Catalysed by hypoxanthine phosphoribosyltransferase: BHK69_02110; xanthine phosphoribosyltransferase: BHK69_23725.
Xanthosine 5'-phosphate => Xanthosine. Xanthosine 5'-phosphate + H2O <=> Xanthosine + Orthophosphate (R02719, EC 3.1.3.5). Catalysed by 5'-nucleotidase / UDP-sugar diphosphatase: BHK69_01600.
Xanthosine <=> Xanthine. Xanthosine + Orthophosphate <=> Xanthine + alpha-D-Ribose 1-phosphate (R02297, EC 2.4.2.1). Catalysed by purine-nucleoside phosphorylase: BHK69_08530.
ATP => AMP. ATP + H2O <=> AMP + Diphosphate (R00087, EC 3.6.1.9). Catalysed by nucleoside triphosphate diphosphatase: BHK69_19565.
GTP => GMP. GTP + H2O <=> GMP + Diphosphate (R00426, EC 3.6.1.9). Catalysed by nucleoside triphosphate diphosphatase: BHK69_19565.
UTP => UMP. UTP + H2O <=> UMP + Diphosphate (R00662, EC 3.6.1.9, 3.6.1.-). Catalysed by nucleoside triphosphate diphosphatase: BHK69_19565; nucleoside triphosphate pyrophosphatase: BHK69_04630, BHK69_15800.
CTP => CMP. CTP + H2O <=> CMP + Diphosphate (R00515, EC 3.6.1.9, 3.6.1.-). Catalysed by nucleoside triphosphate diphosphatase: BHK69_19565; nucleoside triphosphate pyrophosphatase: BHK69_04630, BHK69_15800.
XTP => Xanthosine 5'-phosphate. XTP + H2O <=> Xanthosine 5'-phosphate + Diphosphate (R02720, EC 3.6.1.66). Catalysed by XTP/dITP diphosphohydrolase: BHK69_08605.
dIDP <=> dITP. ATP + dIDP <=> ADP + dITP (R03530, EC 2.7.4.6). Catalysed by nucleoside-diphosphate kinase: BHK69_18130.
dITP => 2'-Deoxyinosine 5'-phosphate. dITP + H2O <=> 2'-Deoxyinosine 5'-phosphate + Diphosphate (R03531, EC 3.6.1.66). Catalysed by XTP/dITP diphosphohydrolase: BHK69_08605.
2'-Deoxyinosine 5'-phosphate => Deoxyinosine. 2'-Deoxyinosine 5'-phosphate + H2O <=> Deoxyinosine + Orthophosphate (R12958, EC 3.1.3.5, 3.1.3.89). Catalysed by 5'-nucleotidase: BHK69_27775; 5'-nucleotidase / UDP-sugar diphosphatase: BHK69_01600.
Deoxyinosine <=> Hypoxanthine. Deoxyinosine + Orthophosphate <=> Hypoxanthine + 2-Deoxy-D-ribose 1-phosphate (R02748, EC 2.4.2.1). Catalysed by purine-nucleoside phosphorylase: BHK69_08530.
IDP <=> ITP. ATP + IDP <=> ADP + ITP (R00722, EC 2.7.4.6). Catalysed by nucleoside-diphosphate kinase: BHK69_18130.
dAMP <=> dADP. ATP + dAMP <=> ADP + dADP (R01547, EC 2.7.4.3). Catalysed by adenylate kinase: BHK69_23035, BHK69_30405.
dAMP => Deoxyadenosine. dAMP + H2O <=> Deoxyadenosine + Orthophosphate (R02088, EC 3.1.3.5, 3.1.3.89). Catalysed by 5'-nucleotidase: BHK69_27775; 5'-nucleotidase / UDP-sugar diphosphatase: BHK69_01600.
Deoxyadenosine <=> Adenine. Deoxyadenosine + Orthophosphate <=> Adenine + 2-Deoxy-D-ribose 1-phosphate (R02557, EC 2.4.2.1). Catalysed by purine-nucleoside phosphorylase: BHK69_08530.

Modules complete in this genome
Adenine ribonucleotide biosynthesis, IMP => ADP,ATP (M00049)
Guanine ribonucleotide biosynthesis, IMP => GDP,GTP (M00050)
Pyrimidine ribonucleotide biosynthesis, UMP => UDP/UTP,CDP/CTP (M00052)
Guanine ribonucleotide degradation, GMP => Urate (M00959)
Adenine ribonucleotide degradation, AMP => Urate (M00958)
